AGORA 1.03 Capnocytophaga granulosa ATCC 51502: Purine synthesis
Organism: Capnocytophaga granulosa ATCC 51502
11 reactions and 10 genes.

1. adenylsuccinate lyase, EC 4.3.2.2
   N6-(1,2-Dicarboxyethyl)-AMP <-> AMP + Fumarate  (cytosol)
   Genes: 641143.3.peg.908

2. adenylosuccinate lyase, EC 4.3.2.2
   (S)-2-[5-Amino-1-(5-phospho-D-ribosyl)imidazole-4-carboxamido]succinate <-> 5-Amino-1-(5-Phospho-D-ribosyl)imidazole-4-carboxamide + Fumarate  (cytosol)
   Genes: 641143.3.peg.908

3. Phosphoribosylaminoimidazolecarboxamide Formyltransferase, EC 2.1.2.3
   10-Formyltetrahydrofolate + 5-Amino-1-(5-Phospho-D-ribosyl)imidazole-4-carboxamide <-> 5-Formamido-1-(5-phospho-D-ribosyl)imidazole-4-carboxamide + 5,6,7,8-Tetrahydrofolate  (cytosol)
   Genes: 641143.3.peg.590

4. IMP Cyclohydrolase, EC 2.1.2.3, 3.5.4.10
   Water + IMP <-> 5-Formamido-1-(5-phospho-D-ribosyl)imidazole-4-carboxamide  (cytosol)
   Genes: 641143.3.peg.590

5. Glutamine Phosphoribosyldiphosphate Amidotransferase, EC 2.4.2.14
   L-glutamine + Water + 5-Phospho-alpha-D-ribose 1-diphosphate -> L-glutamate(1-) + Diphosphate + 5-Phospho-beta-D-ribosylamine  (cytosol)
   Genes: 641143.3.peg.488

6. phosphoribosylglycinamide synthetase
   ATP + Glycine + 5-Phospho-beta-D-ribosylamine -> ADP + N1-(5-Phospho-D-ribosyl)glycinamide + proton + hydrogenphosphate  (cytosol)
   Genes: 641143.3.peg.1839

7. phosphoribosylglycinamide formyltransferase, irreversible
   10-Formyltetrahydrofolate + N1-(5-Phospho-D-ribosyl)glycinamide -> N2-Formyl-N1-(5-phospho-D-ribosyl)glycinamide + proton + 5,6,7,8-Tetrahydrofolate  (cytosol)
   Genes: 641143.3.peg.1936

8. Phosphoribosylformylglycinamidine Synthase, EC 6.3.5.3
   ATP + N2-Formyl-N1-(5-phospho-D-ribosyl)glycinamide + L-glutamine + Water -> ADP + 2-(Formamido)-N1-(5-phospho-D-ribosyl)acetamidine + L-glutamate(1-) + proton + hydrogenphosphate  (cytosol)
   Genes: 641143.3.peg.1714

9. phosphoribosylaminoimidazole synthase, EC 6.3.3.1
   ATP + 2-(Formamido)-N1-(5-phospho-D-ribosyl)acetamidine -> ADP + 5-amino-1-(5-phospho-D-ribosyl)imidazole + 2 proton + hydrogenphosphate  (cytosol)
   Genes: 641143.3.peg.1723

10. Phosphoribosylaminoimidazole carboxylase
   5-amino-1-(5-phospho-D-ribosyl)imidazole + ATP + Bicarbonate -> 5-amino-1-(5-phospho-D-ribosyl)imidazole-4-carboxylate + ADP + proton + hydrogenphosphate  (cytosol)
   Genes: 641143.3.peg.2120 or 641143.3.peg.709

11. phosphoribosylaminoimidazolesuccinocarboxamide synthase, EC 6.3.2.6
   5-amino-1-(5-phospho-D-ribosyl)imidazole-4-carboxylate + L-aspartate(1-) + ATP -> (S)-2-[5-Amino-1-(5-phospho-D-ribosyl)imidazole-4-carboxamido]succinate + ADP + proton + hydrogenphosphate  (cytosol)
   Genes: 641143.3.peg.1838

Genes: 641143.3.peg.908, 641143.3.peg.590, 641143.3.peg.2120, 641143.3.peg.709, 641143.3.peg.1936, 641143.3.peg.488, 641143.3.peg.1839, 641143.3.peg.1723, 641143.3.peg.1838, 641143.3.peg.1714